C5-Branched dibasic acid metabolism in Parabacteroides distasonis (strain ATCC 8503 / DSM 20701 / NCTC 11152)
Subsystem of Path2Models BMID000000140276, a genome-scale metabolic model of Parabacteroides distasonis (strain ATCC 8503 / DSM 20701 / NCTC 11152). It holds 4 reactions and 8 genes.
The model assigns no subsystems; reactions are grouped by the KEGG pathway of their KEGG reaction, so a group may be only a fragment of its pathway. Arrows are two-way because the pipeline did not curate directions.

1. R03898 (MNXR15483_i), EC 4.2.1.35
   H2O + citraconate(2-) <=> D-erythro-3-methylmalate(2-)  (intracellular)
   Genes: BDI_2062 or BDI_2063

2. (2R,3S)-3-methylmalate:NAD+ oxidoreductase (MNXR14719_i), EC 1.1.1.85, 1.1.1.n5
   NADH(2-) + CO(2) + 2-oxobutanoate <=> D-erythro-3-methylmalate(2-) + NAD(+)  (intracellular)
   Genes: BDI_2059

3. (R)-2-Methylmalate hydro-lyase (MNXR7636_i), EC 4.2.1.35
   H2O + citraconate(2-) <=> D-citramalate(2-)  (intracellular)
   Genes: BDI_2062 or BDI_2063

4. pyruvate:pyruvate acetaldehydetransferase (decarboxylating) (MNXR392_i), EC 2.2.1.6, 4.1.3.18
   H(+) + 2 pyruvate <=> CO(2) + 2-acetyllactate  (intracellular)
   Genes: BDI_2071 or BDI_2072 or MetaCyc_GCNH_1365_MONOMER or MetaCyc_GCNH_2065_MONOMER or MetaCyc_GCNH_2066_MONOMER

Genes: BDI_2062, BDI_2063, BDI_2059, BDI_2071, BDI_2072, MetaCyc_GCNH_1365_MONOMER, MetaCyc_GCNH_2065_MONOMER, MetaCyc_GCNH_2066_MONOMER